One subsystem of AGORA2 Escherichia coli EC1862, a genome-scale metabolic model of Escherichia coli EC1862, version 2.01: 20 reactions and 17 genes.

1. 1-deoxy-D-xylulose 5-phosphate synthase, EC 4.1.3.37
   Glyceraldehyde 3-phosphate + H+ + Pyruvate → CO2 + 1-deoxy-D-xylulose 5-phosphate  (cytosol)
   Genes: 1005547.3.446.peg
   MetaNetX MNXR55306

2. 1-deoxy-D-xylulose reductoisomerase, reversible, EC 1.1.1.267
   1-deoxy-D-xylulose 5-phosphate + H+ + NADPH ⇌ 2-C-methyl-D-erythritol 4-phosphate + NADP+  (cytosol)
   Genes: BE33_RS24235 or WP_000811924.1
   MetaNetX MNXR1818

3. 2-C-methyl-D-erythritol 4-phosphate cytidylyltransferase, EC 2.7.7.60
   2-C-methyl-D-erythritol 4-phosphate + CTP + H+ → 4-(cytidine 5-diphospho)-2-C-methyl-D-erythritol + Diphosphate  (cytosol)
   Genes: BE33_RS08780 or WP_000246158.1
   MetaNetX MNXR69431

4. 4-(cytidine 5-diphospho)-2-C-methyl-D-erythritol kinase, EC 2.7.1.148
   4-(cytidine 5-diphospho)-2-C-methyl-D-erythritol + ATP → 2-phospho-4-(cytidine 5-diphospho)-2-C-methyl-D-erythritol + ADP + H+  (cytosol)
   Genes: BE33_RS17575
   MetaNetX MNXR1102

5. 2-C-methyl-D-erythritol 2,4-cyclodiphosphate synthase, EC 4.6.1.12
   2-phospho-4-(cytidine 5-diphospho)-2-C-methyl-D-erythritol → 2-C-methyl-D-erythritol 2,4-cyclodiphosphate + CMP  (cytosol)
   Genes: WP_001219242.1 or BE33_RS08785
   MetaNetX MNXR3474

6. 2C-methyl-D-erythritol 2,4 cyclodiphosphate dehydratase, EC 1.17.7.1
   2-C-methyl-D-erythritol 2,4-cyclodiphosphate + NADH → 1-hydroxy-2-methyl-2-(E)-butenyl 4-diphosphate + H2O + NAD+  (cytosol)
   Genes: BE33_RS09755
   MetaNetX MNXR55700

7. 1-hydroxy-2-methyl-2-(E)-butenyl 4-diphosphate reductase (dmpp), EC 1.17.1.2
   1-hydroxy-2-methyl-2-(E)-butenyl 4-diphosphate + H+ + NADH → Dimethylallyl diphosphate + H2O + NAD+  (cytosol)
   Genes: BE33_RS24930 or WP_001166395.1
   MetaNetX MNXR68731

8. Dimethylallyl-diphosphate:aspulvinone-E dimethylallyltransferase
   Aspulvinone E + 2 Dimethylallyl diphosphate ⇌ Aspulvinone H + 2 Diphosphate  (cytosol)
   Genes: BE33_RS02135

9. 4-hydroxy-3-methylbut-2-enyl diphosphate reductase (NADP), reversible, EC 1.17.1.2
   1-hydroxy-2-methyl-2-(E)-butenyl 4-diphosphate + H+ + NADPH ⇌ Dimethylallyl diphosphate + H2O + NADP+  (cytosol)
   Genes: BE33_RS24930 or WP_001166395.1
   MetaNetX MNXR71767

10. dimethylallyl-diphosphate:leachianone-G 2-dimethylallyltransferase
   Dimethylallyl diphosphate + Leachianone G ⇌ Diphosphate + Sophoraflavanone G  (cytosol)
   Genes: BE33_RS01425

11. dimethylallyl-diphosphate:naringenin 8-dimethylallyltransferase
   Dimethylallyl diphosphate + Naringenin ⇌ Flavaprenin + Diphosphate  (cytosol)
   Genes: BE33_RS02700

12. 1-hydroxy-2-methyl-2-(E)-butenyl 4-diphosphate reductase (ipdp), EC 1.17.1.2
   1-hydroxy-2-methyl-2-(E)-butenyl 4-diphosphate + H+ + NADH → H2O + Isopentenyl diphosphate + NAD+  (cytosol)
   Genes: BE33_RS24930 or WP_001166395.1
   MetaNetX MNXR55660

13. geranylgeranyltranstransferase, EC 2.5.1.81
   2-trans,6-trans,10-trans-geranylgeranyl diphosphate(3-) + Isopentenyl diphosphate → all-trans-Pentaprenyl diphosphate + Diphosphate  (cytosol)
   Genes: BE33_RS06550 or WP_001047341.1
   MetaNetX MNXR71442

14. trans-pentaprenyltranstransferase, EC 2.5.1.90
   Isopentenyl diphosphate + all-trans-Pentaprenyl diphosphate → all-trans-Hexaprenyl diphosphate + Diphosphate  (cytosol)
   Genes: BE33_RS06550 or WP_001047341.1
   MetaNetX MNXR74519

15. trans-hexaprenyltranstransferase, EC 2.5.1.30
   all-trans-Hexaprenyl diphosphate + Isopentenyl diphosphate → all-trans-Heptaprenyl diphosphate + Diphosphate  (cytosol)
   Genes: WP_001047341.1 or BE33_RS06550
   MetaNetX MNXR69238

16. all-trans-Heptaprenyltransferase, EC 2.5.1.90
   all-trans-Heptaprenyl diphosphate + Isopentenyl diphosphate → all-trans-Octaprenyl diphosphate + Diphosphate  (cytosol)
   Genes: WP_001047341.1 or BE33_RS06550
   MetaNetX MNXR74518

17. prenyl transferase, EC 2.5.1.30
   Farnesyl diphosphate + 4 Isopentenyl diphosphate → all-trans-Heptaprenyl diphosphate + 4 Diphosphate  (cytosol)

18. isopentenyl-diphosphateNAD(P)+ oxidoreductase, EC 1.17.1.2
   1-hydroxy-2-methyl-2-(E)-butenyl 4-diphosphate + H+ + NADPH → H2O + Isopentenyl diphosphate + NADP+  (cytosol)
   Genes: BE33_RS24930 or WP_001166395.1
   MetaNetX MNXR57060

19. S-prenyl-L-cysteine:oxygen oxidoreductase
   H2O + O2 + Prenyl-L-cysteine → L-cysteine + Hydrogen peroxide + Prenal  (cytosol)
   Genes: WP_001301936.1

20. solanesyl-diphosphate:4-hydroxybenzoate nonaprenyltransferase
   4-hydroxybenzoate + all-trans-Nonaprenyl diphosphate; solanesyl diphosphate ⇌ Nonaprenyl-4-hydroxybenzoate + Diphosphate  (cytosol)
   Genes: BE33_RS02135

Genes: BE33_RS17575, BE33_RS02135, BE33_RS24930, WP_001166395.1, BE33_RS24235, WP_000811924.1, 1005547.3.446.peg, BE33_RS06550, WP_001047341.1, BE33_RS01425, BE33_RS09755, WP_001219242.1, BE33_RS08785, BE33_RS08780, WP_000246158.1, BE33_RS02700, WP_001301936.1

Subsystem: Terpenoid backbone biosynthesis